Transport in Thermotoga maritima MSB8
Subsystem of Thermotoga_maritima_MSB8_GCF_000008545.1 (wupeng1998/PEAR), a genome-scale metabolic model of Thermotoga maritima MSB8. It holds 110 reactions and 80 genes.
The model file names no subsystems; reactions are grouped by the subsystem or pathway that their identifiers have in BiGG, VMH, KEGG or MetaCyc, so a group may be only a fragment of its pathway.

reaction | equation | compartment | EC | gene rule | PMID
L-alanine transport via ABC system | L-Alanine [extracellular space] + ATP [cytosol] + H2O [cytosol] → ADP [cytosol] + L-Alanine [cytosol] + H+ [cytosol] + Phosphate [cytosol] | several | - | (WP_004080267.1 and WP_004080269.1 and WP_004080270.1 and WP_004080271.1 and WP_004080272.1) or (WP_004081260.1 and WP_004081262.1) | -
RXN3O-9922[CCO-PM-FUNGI]-L-ALPHA-ALANINE-ATP-WATER--ADP-L-ALPHA-ALANINE-Pi-PROTON-71- | L-Alanine [cytosol] + ATP [cytosol] + H2O [cytosol] → ADP [cytosol] + L-Alanine [periplasm] + H+ [cytosol] + Phosphate [cytosol] | several | - | WP_004080269.1 or WP_004080271.1 or WP_004080267.1 | -
L-aspartate transport via ABC system | L-Aspartate [extracellular space] + ATP [cytosol] + H2O [cytosol] → ADP [cytosol] + L-Aspartate [cytosol] + H+ [cytosol] + Phosphate [cytosol] | several | 3.6.3.21 | WP_004081260.1 and WP_004081262.1 | -
RXN3O-9922[CCO-PM-FUNGI]-L-ASPARTATE-ATP-WATER--ADP-L-ASPARTATE-Pi-PROTON-63- | L-Aspartate [cytosol] + ATP [cytosol] + H2O [cytosol] → ADP [cytosol] + L-Aspartate [periplasm] + H+ [cytosol] + Phosphate [cytosol] | several | - | WP_004081262.1 | -
L-cysteine transport via ABC system | ATP [cytosol] + L-Cysteine [extracellular space] + H2O [cytosol] → ADP [cytosol] + L-Cysteine [cytosol] + H+ [cytosol] + Phosphate [cytosol] | several | 3.6.3.21 | WP_004081260.1 and WP_004081262.1 | -
RXN3O-9922[CCO-PM-FUNGI]-CYS-ATP-WATER--ADP-CYS-Pi-PROTON-47- | ATP [cytosol] + L-Cysteine [cytosol] + H2O [cytosol] → ADP [cytosol] + L-Cysteine [periplasm] + H+ [cytosol] + Phosphate [cytosol] | several | - | WP_004081260.1 | -
L-histidine transport via ABC system | ATP [cytosol] + H2O [cytosol] + L-Histidine [extracellular space] → ADP [cytosol] + H+ [cytosol] + L-Histidine [cytosol] + Phosphate [cytosol] | several | 3.6.3.21 | WP_004081260.1 and WP_004081262.1 | -
RXN3O-9922[CCO-PM-FUNGI]-HIS-ATP-WATER--ADP-HIS-Pi-PROTON-47- | ATP [cytosol] + H2O [cytosol] + L-Histidine [cytosol] → ADP [cytosol] + H+ [cytosol] + L-Histidine [periplasm] + Phosphate [cytosol] | several | - | WP_004081262.1 | -
L-leucine transport via ABC system | ATP [cytosol] + H2O [cytosol] + L-Leucine [extracellular space] → ADP [cytosol] + H+ [cytosol] + L-Leucine [cytosol] + Phosphate [cytosol] | several | - | (WP_004080267.1 and WP_004080269.1 and WP_004080270.1 and WP_004080271.1 and WP_004080272.1) or (WP_004081260.1 and WP_004081262.1) | -
RXN3O-9922[CCO-PM-FUNGI]-LEU-ATP-WATER--ADP-LEU-Pi-PROTON-47- | ATP [cytosol] + H2O [cytosol] + L-Leucine [cytosol] → ADP [cytosol] + H+ [cytosol] + L-Leucine [periplasm] + Phosphate [cytosol] | several | - | WP_004081262.1 | -
Maltose transport via ABC system | ATP [cytosol] + H2O [cytosol] + Maltose [extracellular space] → ADP [cytosol] + H+ [cytosol] + Maltose [cytosol] + Phosphate [cytosol] | several | 3.6.3.19 | WP_004080110.1 and WP_004082381.1 and WP_024103758.1 | -
L-proline transport via ABC system | ATP [cytosol] + H2O [cytosol] + L-Proline [extracellular space] → ADP [cytosol] + H+ [cytosol] + Phosphate [cytosol] + L-Proline [cytosol] | several | - | WP_004081260.1 and WP_004081262.1 | -
RXN3O-9922[CCO-PM-FUNGI]-PRO-ATP-WATER--ADP-PRO-Pi-PROTON-47- | ATP [cytosol] + H2O [cytosol] + L-Proline [cytosol] → ADP [cytosol] + H+ [cytosol] + Phosphate [cytosol] + L-Proline [periplasm] | several | - | WP_004081262.1 or WP_004083143.1 | -
D-ribose transport via ABC system | ATP [cytosol] + H2O [cytosol] + D-Ribose [extracellular space] → ADP [cytosol] + H+ [cytosol] + Phosphate [cytosol] + D-Ribose [cytosol] | several | 3.6.3.17 | WP_004080603.1 and WP_004080604.1 and WP_004082684.1 and WP_004082693.1 | -
Zinc transport via ABC system | ATP [cytosol] + H2O [cytosol] + Zinc [extracellular space] → ADP [cytosol] + H+ [cytosol] + Phosphate [cytosol] + Zinc [cytosol] | several | 3.6.3.5 | WP_004082706.1 and WP_004082707.1 and WP_004082709.1 | -
Iron  III  dicitrate transport via ABC system | ATP [cytosol] + 2 Citrate [extracellular space] + Iron (Fe3+) [extracellular space] + H2O [cytosol] → ADP [cytosol] + 2 Citrate [cytosol] + Iron (Fe3+) [cytosol] + H+ [cytosol] + Phosphate [cytosol] | several | - | WP_004082831.1 or WP_010865069.1 | -
L-glutamine transport via ABC system | ATP [cytosol] + L-Glutamine [extracellular space] + H2O [cytosol] → ADP [cytosol] + L-Glutamine [cytosol] + H+ [cytosol] + Phosphate [cytosol] | several | 3.6.3.21 | WP_004081260.1 and WP_004081262.1 | -
RXN3O-9922[CCO-PM-FUNGI]-GLN-ATP-WATER--ADP-GLN-Pi-PROTON-47- | ATP [cytosol] + L-Glutamine [cytosol] + H2O [cytosol] → ADP [cytosol] + L-Glutamine [periplasm] + H+ [cytosol] + Phosphate [cytosol] | several | - | WP_004081260.1 | -
Magnesium transport in/out via permease (no H+) | Magnesium [cytosol] ⇌ Magnesium [extracellular space] | several | - | WP_004081315.1 or WP_004080209.1 | -
D-xylose transport via ABC system | ATP [cytosol] + H2O [cytosol] + D-Xylose [extracellular space] → ADP [cytosol] + H+ [cytosol] + Phosphate [cytosol] + D-Xylose [cytosol] | several | - | (WP_004082684.1 and WP_004082691.1 and WP_004082693.1) or (WP_004082547.1 and WP_004082548.1 and WP_004083029.1 and WP_004083038.1 and WP_041426669.1) or (WP_004083020.1 and WP_004083023.1 and WP_004083025.1 and WP_004083029.1 and WP_041426669.1) | -
MALTHPabc | ATP [cytosol] + H2O [cytosol] + Maltoheptaose [extracellular space] → ADP [cytosol] + H+ [cytosol] + Maltoheptaose [cytosol] + Phosphate [cytosol] | several | - | WP_004083278.1 | -
Cobalt (Co+2) transport via diffusion (extracellular to cytoplasm) | Co2+ [cytosol] ⇌ Co2+ [extracellular space] | several | - | WP_004081315.1 | -
D-galactose transport via ABC system | ATP [cytosol] + D-Galactose [extracellular space] + H2O [cytosol] → ADP [cytosol] + D-Galactose [cytosol] + H+ [cytosol] + Phosphate [cytosol] | several | 3.6.3.17 | WP_004080110.1 and WP_004082381.1 and WP_024103758.1 | -
Taurine transport via ABC system | ATP [cytosol] + H2O [cytosol] + Taurine [extracellular space] → ADP [cytosol] + H+ [cytosol] + Phosphate [cytosol] + Taurine [cytosol] | several | 3.6.3.36 | WP_008193907.1 | -
NADH: quinone oxidoreductas, NQR-type | 4 H+ [cytosol] + Sodium [cytosol] + NADH [cytosol] + Ubiquinone-8 [cytosol] → 3 H+ [periplasm] + Sodium [periplasm] + NAD+ [cytosol] + Ubiquinol-8 [cytosol] | several | - | WP_004082952.1 | -
Glucosylglycerol ABC transporter (periplasm) | ATP [cytosol] + 2-(beta-D-Glucosyl)-sn-glycerol [periplasm] + H2O [cytosol] → ADP [cytosol] + 2-(beta-D-Glucosyl)-sn-glycerol [cytosol] + H+ [cytosol] + Phosphate [cytosol] | several | - | WP_004083278.1 | -
Sucrose ABC transporter (periplasm) | ATP [cytosol] + H2O [cytosol] + Sucrose [periplasm] → ADP [cytosol] + H+ [cytosol] + Phosphate [cytosol] + Sucrose [cytosol] | several | - | WP_004083278.1 | -
Oligo-cellulose transport via ABC system | ATP [cytosol] + Cellulose (n=4 repeating units) [extracellular space] + H2O [cytosol] → ADP [cytosol] + Cellulose (n=4 repeating units) [cytosol] + H+ [cytosol] + Phosphate [cytosol] | several | - | WP_004080066.1 and WP_004082483.1 and WP_004082485.1 and WP_004083029.1 and WP_041426669.1 | -
Galactomannan transport via ABC system | ATP [cytosol] + Galactomannan(n=6 repeat units mannose, alpha-1,4 man) [extracellular space] + H2O [cytosol] → ADP [cytosol] + Galactomannan(n=6 repeat units mannose, alpha-1,4 man) [cytosol] + H+ [cytosol] + Phosphate [cytosol] | several | - | WP_004082278.1 and WP_004082279.1 and WP_004082280.1 and WP_004082545.1 and WP_041426669.1 | -
Glucomannan transport via ABC system | ATP [cytosol] + Glucomannan (n=4 repeat units, glc beta-1,4 man) [extracellular space] + H2O [cytosol] → ADP [cytosol] + Glucomannan (n=4 repeat units, glc beta-1,4 man) [cytosol] + H+ [cytosol] + Phosphate [cytosol] | several | - | WP_004082278.1 and WP_004082279.1 and WP_004082280.1 and WP_004082545.1 and WP_041426669.1 | -
Glucomannan transport via ABC system | ATP [cytosol] + Glucomannan (n=6 repeat units, glc beta-1,4 man) [extracellular space] + H2O [cytosol] → ADP [cytosol] + Glucomannan (n=6 repeat units, glc beta-1,4 man) [cytosol] + H+ [cytosol] + Phosphate [cytosol] | several | - | WP_004082278.1 and WP_004082279.1 and WP_004082280.1 and WP_004082545.1 and WP_041426669.1 | -
Glucan transport via ATP transporter | ATP [cytosol] + Beta-1,3/1,4-glucan (Barley, n=4, Glc beta1->3,4 Glc) [extracellular space] + H2O [cytosol] → ADP [cytosol] + Beta-1,3/1,4-glucan (Barley, n=4, Glc beta1->3,4 Glc) [cytosol] + H+ [cytosol] + Phosphate [cytosol] | several | - | WP_004083020.1 and WP_004083023.1 and WP_004083025.1 and WP_004083029.1 and WP_041426669.1 | -
Bicarbonate transport via ABC | ATP [cytosol] + H2O [cytosol] + Bicarbonate [extracellular space] → ADP [cytosol] + H+ [cytosol] + Bicarbonate [cytosol] + Phosphate [cytosol] | several | - | WP_004082867.1 and WP_004082869.1 and WP_008193907.1 | -
Mannobiose transport via ABC transporter | ATP [cytosol] + H2O [cytosol] + Mannobiose (beta-1,4) [extracellular space] → ADP [cytosol] + H+ [cytosol] + Mannobiose (beta-1,4) [cytosol] + Phosphate [cytosol] | several | - | WP_004080066.1 and WP_004082483.1 and WP_004082485.1 and WP_004083029.1 and WP_041426669.1 | -
Xylobiose ABC transport | ATP [cytosol] + H2O [cytosol] + Xylobiose [extracellular space] → ADP [cytosol] + H+ [cytosol] + Phosphate [cytosol] + Xylobiose [cytosol] | several | - | WP_004083020.1 and WP_004083023.1 and WP_004083025.1 and WP_004083029.1 and WP_041426669.1 | -
Ferredoxin:NAD oxidoreductase ( 2 protons traslocation) | Ferredoxin (reduced form 4:2) [cytosol] + 3 H+ [cytosol] + NAD+ [cytosol] ⇌ Ferredoxin (oxidized form 4:2) [cytosol] + 2 H+ [extracellular space] + NADH [cytosol] | several | - | WP_004082952.1 or WP_004082948.1 or WP_004082953.1 or WP_004082949.1 | -
Acetoin transport via ABC system | R Acetoin [extracellular space] + ATP [cytosol] + H2O [cytosol] → R Acetoin [cytosol] + ADP [cytosol] + H+ [cytosol] + Phosphate [cytosol] | several | - | WP_004083143.1 | -
Dipeptide transport via ABC system  met ala | ATP [cytosol] + H2O [cytosol] + Met L ala L [extracellular space] → ADP [cytosol] + H+ [cytosol] + Met L ala L [cytosol] + Phosphate [cytosol] | several | - | WP_004082546.1 or WP_004082280.1 | -
Dipeptide transport via ABC system  gly pro L | ATP [cytosol] + Gly pro L [extracellular space] + H2O [cytosol] → ADP [cytosol] + Gly pro L [cytosol] + H+ [cytosol] + Phosphate [cytosol] | several | - | WP_004082546.1 or WP_004082280.1 | -
Dipeptide transport via ABC system  cgly | ATP [cytosol] + Cys Gly [extracellular space] + H2O [cytosol] → ADP [cytosol] + Cys Gly [cytosol] + H+ [cytosol] + Phosphate [cytosol] | several | - | WP_004082546.1 or WP_004082280.1 | -
Dipeptide transport via ABC system  ala gln | Ala Gln [extracellular space] + ATP [cytosol] + H2O [cytosol] → ADP [cytosol] + Ala Gln [cytosol] + H+ [cytosol] + Phosphate [cytosol] | several | - | WP_004082546.1 or WP_004082280.1 | -
Dipeptide transport via ABC system  ala his | Ala His [extracellular space] + ATP [cytosol] + H2O [cytosol] → ADP [cytosol] + Ala His [cytosol] + H+ [cytosol] + Phosphate [cytosol] | several | - | WP_004082546.1 or WP_004082280.1 | -
Dipeptide transport via ABC system  gly gln | ATP [cytosol] + Gly Gln [extracellular space] + H2O [cytosol] → ADP [cytosol] + Gly Gln [cytosol] + H+ [cytosol] + Phosphate [cytosol] | several | - | WP_004082546.1 or WP_004082280.1 | -
Ethanesulfonate transport via ABC system | ATP [cytosol] + Ethanesulfonate [extracellular space] + H2O [cytosol] → ADP [cytosol] + Ethanesulfonate [cytosol] + H+ [cytosol] + Phosphate [cytosol] | several | - | WP_008193907.1 | -
Hexanesulfonate transport via ABC system | ATP [cytosol] + H2O [cytosol] + Hexanesulfonate [extracellular space] → ADP [cytosol] + H+ [cytosol] + Hexanesulfonate [cytosol] + Phosphate [cytosol] | several | - | WP_008193907.1 | -
Cysteate transport via ABC system | L-Cysteate [extracellular space] + ATP [cytosol] + H2O [cytosol] → L-Cysteate [cytosol] + ADP [cytosol] + H+ [cytosol] + Phosphate [cytosol] | several | - | WP_008193907.1 | -
MOPS transport via ABC system | ATP [cytosol] + H2O [cytosol] + MOPS [extracellular space] → ADP [cytosol] + H+ [cytosol] + MOPS [cytosol] + Phosphate [cytosol] | several | - | WP_008193907.1 | -
Methanesulfonate transport via ABC system | ATP [cytosol] + H2O [cytosol] + Methanesulfonate [extracellular space] → ADP [cytosol] + H+ [cytosol] + Methanesulfonate [cytosol] + Phosphate [cytosol] | several | - | WP_008193907.1 | -
ATP synthase three protons for one ATP | ADP [cytosol] + 3 H+ [extracellular space] + Phosphate [cytosol] → ATP [cytosol] + H2O [cytosol] + 2 H+ [cytosol] | several | - | WP_004082059.1 or WP_004082064.1 | - Closed in the default model.
Hydroxymethl pyrimidine phosphate ABC transport | 4-Amino-5-hydroxymethyl-2-methylpyrimidine [extracellular space] + ATP [cytosol] + H2O [cytosol] → 4-Amino-5-hydroxymethyl-2-methylpyrimidine [cytosol] + ADP [cytosol] + H+ [cytosol] + Phosphate [cytosol] | several | - | WP_004081486.1 | -
X | ATP [cytosol] + H2O [cytosol] + Spermine [extracellular space] → ADP [cytosol] + H+ [cytosol] + Phosphate [cytosol] + Spermine [cytosol] | several | - | WP_004081574.1 | -
L-glutamate transport via ABC system | ATP [cytosol] + L-Glutamate [extracellular space] + H2O [cytosol] → ADP [cytosol] + L-Glutamate [cytosol] + H+ [cytosol] + Phosphate [cytosol] | several | 3.6.3.21 | WP_004081260.1 and WP_004081262.1 | -
RXN3O-9922[CCO-PM-FUNGI]-GLT-ATP-WATER--ADP-GLT-Pi-PROTON-47- | ATP [cytosol] + L-Glutamate [cytosol] + H2O [cytosol] → ADP [cytosol] + L-Glutamate [periplasm] + H+ [cytosol] + Phosphate [cytosol] | several | - | WP_004081262.1 | -
Sn-Glycerol 3-phosphate transport via ABC system | ATP [cytosol] + Glycerol 3-phosphate [extracellular space] + H2O [cytosol] → ADP [cytosol] + Glycerol 3-phosphate [cytosol] + H+ [cytosol] + Phosphate [cytosol] | several | 3.6.3.20 | WP_004080295.1 and WP_004080296.1 and WP_004080298.1 | -
L-isoleucine transport via ABC system | ATP [cytosol] + H2O [cytosol] + L-Isoleucine [extracellular space] → ADP [cytosol] + H+ [cytosol] + L-Isoleucine [cytosol] + Phosphate [cytosol] | several | - | (WP_004080267.1 and WP_004080269.1 and WP_004080270.1 and WP_004080271.1 and WP_004080272.1) or (WP_004081260.1 and WP_004081262.1) | -
RXN3O-9922[CCO-PM-FUNGI]-ILE-ATP-WATER--ADP-ILE-Pi-PROTON-47- | ATP [cytosol] + H2O [cytosol] + L-Isoleucine [cytosol] → ADP [cytosol] + H+ [cytosol] + L-Isoleucine [periplasm] + Phosphate [cytosol] | several | - | WP_004081262.1 | -
L-methionine transport via ABC system | ATP [cytosol] + H2O [cytosol] + L-Methionine [extracellular space] → ADP [cytosol] + H+ [cytosol] + L-Methionine [cytosol] + Phosphate [cytosol] | several | - | WP_004081260.1 and WP_004081262.1 | -
RXN3O-9922[CCO-PM-FUNGI]-MET-ATP-WATER--ADP-MET-Pi-PROTON-47- | ATP [cytosol] + H2O [cytosol] + L-Methionine [cytosol] → ADP [cytosol] + H+ [cytosol] + L-Methionine [periplasm] + Phosphate [cytosol] | several | - | WP_004081262.1 or WP_004083143.1 | -
Phosphate transport via ABC system | ATP [cytosol] + H2O [cytosol] + Phosphate [extracellular space] → ADP [cytosol] + H+ [cytosol] + 2 Phosphate [cytosol] | several | 3.6.3.27 | WP_004079990.1 and WP_004079995.1 and WP_004079997.1 and WP_004079999.1 | -
Spermidine transport via ABC system | ATP [cytosol] + H2O [cytosol] + Spermidine [extracellular space] → ADP [cytosol] + H+ [cytosol] + Phosphate [cytosol] + Spermidine [cytosol] | several | 3.6.3.31 | WP_004081573.1 and WP_004081575.1 and WP_004081576.1 and WP_004083278.1 | -
Thiamine transport via ABC system | ATP [cytosol] + H2O [cytosol] + Thiamin [extracellular space] → ADP [cytosol] + H+ [cytosol] + Phosphate [cytosol] + Thiamin [cytosol] | several | - | WP_004081486.1 | -
L-valine transport via ABC system | ATP [cytosol] + H2O [cytosol] + L-Valine [extracellular space] → ADP [cytosol] + H+ [cytosol] + Phosphate [cytosol] + L-Valine [cytosol] | several | - | (WP_004080267.1 and WP_004080269.1 and WP_004080270.1 and WP_004080271.1 and WP_004080272.1) or (WP_004081260.1 and WP_004081262.1) | -
RXN3O-9922[CCO-PM-FUNGI]-VAL-ATP-WATER--ADP-VAL-Pi-PROTON-47- | ATP [cytosol] + H2O [cytosol] + L-Valine [cytosol] → ADP [cytosol] + H+ [cytosol] + Phosphate [cytosol] + L-Valine [periplasm] | several | - | WP_004081262.1 | -
Trehalose  transport via ABC system | ATP [cytosol] + H2O [cytosol] + Trehalose [extracellular space] → ADP [cytosol] + H+ [cytosol] + Phosphate [cytosol] + Trehalose [cytosol] | several | - | WP_004083278.1 | -
Lactose transport via ABC system (import) | ATP [cytosol] + H2O [cytosol] + Lactose [extracellular space] → ADP [cytosol] + H+ [cytosol] + Lactose [cytosol] + Phosphate [cytosol] | several | - | WP_004083020.1 and WP_004083023.1 and WP_004083025.1 and WP_004083029.1 and WP_041426669.1 | -
D-glucose transport via ABC system | ATP [cytosol] + D-Glucose [extracellular space] + H2O [cytosol] → ADP [cytosol] + D-Glucose [cytosol] + H+ [cytosol] + Phosphate [cytosol] | several | 3.6.3.17 | WP_004080110.1 and WP_004082381.1 and WP_024103758.1 | -
H+-exporting ATPase | ATP [cytosol] + H2O [cytosol] + H+ [cytosol] → ADP [cytosol] + 2 H+ [extracellular space] + Phosphate [cytosol] | several | 3.6.3.6 | WP_004082057.1 and WP_004082059.1 and WP_004082062.1 and WP_004082064.1 and WP_004082066.1 and WP_004082072.1 and WP_004082074.1 and WP_004082076.1 | -
Iron (III) transport via ABC system | ATP [cytosol] + Iron (Fe3+) [extracellular space] + H2O [cytosol] → ADP [cytosol] + Iron (Fe3+) [cytosol] + H+ [cytosol] + Phosphate [cytosol] | several | 3.6.3.30 | (WP_004082601.1 and WP_004082603.1 and WP_004082604.1) or (WP_004082831.1 and WP_008193921.1 and WP_010865069.1) | -
Maltohexaose transport via ABC system | ATP [cytosol] + H2O [cytosol] + Maltohexaose [extracellular space] → ADP [cytosol] + H+ [cytosol] + Maltohexaose [cytosol] + Phosphate [cytosol] | several | - | WP_004083278.1 | -
Maltotriose transport via ABC system | ATP [cytosol] + H2O [cytosol] + Maltotriose [extracellular space] → ADP [cytosol] + H+ [cytosol] + Maltotriose [cytosol] + Phosphate [cytosol] | several | 3.6.3 | WP_004080110.1 and WP_004082381.1 and WP_024103758.1 | -
Putrescine transport via ABC system | ATP [cytosol] + H2O [cytosol] + Putrescine [extracellular space] → ADP [cytosol] + H+ [cytosol] + Phosphate [cytosol] + Putrescine [cytosol] | several | 3.6.3.31 | WP_004081573.1 and WP_004081575.1 and WP_004081576.1 and WP_004083278.1 | -
Cellobiose transport via ATP transporter | ATP [cytosol] + Cellobiose [extracellular space] + H2O [cytosol] → ADP [cytosol] + Cellobiose [cytosol] + H+ [cytosol] + Phosphate [cytosol] | several | - | (WP_004082483.1 and WP_004082485.1 and WP_004082487.1 and WP_004082591.1 and WP_004083027.1) or (WP_004080066.1 and WP_004082483.1 and WP_004082485.1 and WP_004083029.1 and WP_041426669.1) | -
Oligo-cellulose (6) transport via ABC system | ATP [cytosol] + Cellulose (n=6 repeating units) [extracellular space] + H2O [cytosol] → ADP [cytosol] + Cellulose (n=6 repeating units) [cytosol] + H+ [cytosol] + Phosphate [cytosol] | several | - | WP_004080066.1 and WP_004082483.1 and WP_004082485.1 and WP_004083029.1 and WP_041426669.1 | -
Galactomannan transport via ABC system | ATP [cytosol] + Galactomannan(n=4 repeat units mannose, alpha-1,4 man) [extracellular space] + H2O [cytosol] → ADP [cytosol] + Galactomannan(n=4 repeat units mannose, alpha-1,4 man) [cytosol] + H+ [cytosol] + Phosphate [cytosol] | several | - | WP_004082278.1 and WP_004082279.1 and WP_004082280.1 and WP_004082545.1 and WP_041426669.1 | -
Glucan transport via ATP transporter | ATP [cytosol] + Beta-1,3/1,4-glucan (Barley, n=6, Glc beta1->3,4 Glc) [extracellular space] + H2O [cytosol] → ADP [cytosol] + Beta-1,3/1,4-glucan (Barley, n=6, Glc beta1->3,4 Glc) [cytosol] + H+ [cytosol] + Phosphate [cytosol] | several | - | WP_004083020.1 and WP_004083023.1 and WP_004083025.1 and WP_004083029.1 and WP_041426669.1 | -
Inositol transport in via ABC transport | ATP [cytosol] + H2O [cytosol] + Myo-Inositol [extracellular space] → ADP [cytosol] + H+ [cytosol] + Myo-Inositol [cytosol] + Phosphate [cytosol] | several | - | WP_004083271.1 and WP_004083273.1 and WP_004083275.1 and WP_004083278.1 | -
Laminoribiose transport via ABC-transporter | ATP [cytosol] + H2O [cytosol] + Laminaribiose [extracellular space] → ADP [cytosol] + H+ [cytosol] + Laminaribiose [cytosol] + Phosphate [cytosol] | several | - | (WP_004082483.1 and WP_004082485.1 and WP_004082487.1 and WP_004082591.1 and WP_004083027.1) or (WP_004080110.1 and WP_004082381.1 and WP_024103758.1) | -
Mannotriose transport via ABC transporter | ATP [cytosol] + H2O [cytosol] + Mannotriose (beta-1,4) [extracellular space] → ADP [cytosol] + H+ [cytosol] + Mannotriose (beta-1,4) [cytosol] + Phosphate [cytosol] | several | - | WP_004080066.1 and WP_004082483.1 and WP_004082485.1 and WP_004083029.1 and WP_041426669.1 | -
Mannotetraose transport via ABC transporter | ATP [cytosol] + H2O [cytosol] + Mannotetraose [extracellular space] → ADP [cytosol] + H+ [cytosol] + Mannotetraose [cytosol] + Phosphate [cytosol] | several | - | WP_004080066.1 and WP_004082483.1 and WP_004082485.1 and WP_004083029.1 and WP_041426669.1 | -
Melibiose transport via ABC system (import) | ATP [cytosol] + H2O [cytosol] + Melibiose [extracellular space] → ADP [cytosol] + H+ [cytosol] + Melibiose [cytosol] + Phosphate [cytosol] | several | - | WP_004080110.1 and WP_004082381.1 and WP_024103758.1 | -
Inorganic diphosphatase (sodium translocation) | H2O [cytosol] + Sodium [cytosol] + Diphosphate [cytosol] → H+ [cytosol] + Sodium [extracellular space] + 2 Phosphate [cytosol] | several | - | WP_004082809.1 | -
L-rhamnose transport (ATP-dependent) | ATP [cytosol] + H2O [cytosol] + L-Rhamnose [extracellular space] → ADP [cytosol] + H+ [cytosol] + Phosphate [cytosol] + L-Rhamnose [cytosol] | several | - | WP_004082547.1 and WP_004082548.1 and WP_004082591.1 and WP_004083038.1 and WP_041426669.1 | -
Xylotriose ABC transport | ATP [cytosol] + H2O [cytosol] + Xylotriose [extracellular space] → ADP [cytosol] + H+ [cytosol] + Phosphate [cytosol] + Xylotriose [cytosol] | several | - | WP_004083020.1 and WP_004083023.1 and WP_004083025.1 and WP_004083029.1 and WP_041426669.1 | -
Oligo-xylan ABC transport | ATP [cytosol] + H2O [cytosol] + Xylan (4 backbone units, 1 glcur side chain) [extracellular space] → ADP [cytosol] + H+ [cytosol] + Phosphate [cytosol] + Xylan (4 backbone units, 1 glcur side chain) [cytosol] | several | - | (WP_004082547.1 and WP_004082548.1 and WP_004083029.1 and WP_004083038.1 and WP_041426669.1) or (WP_004083020.1 and WP_004083023.1 and WP_004083025.1 and WP_004083029.1 and WP_041426669.1) | -
Butanesulfonate transport via ABC system | ATP [cytosol] + Butanesulfonate [extracellular space] + H2O [cytosol] → ADP [cytosol] + Butanesulfonate [cytosol] + H+ [cytosol] + Phosphate [cytosol] | several | - | WP_008193907.1 | -
Dipeptide transport via ABC system  ala asp | Ala L asp L [extracellular space] + ATP [cytosol] + H2O [cytosol] → ADP [cytosol] + Ala L asp L [cytosol] + H+ [cytosol] + Phosphate [cytosol] | several | - | WP_004082546.1 or WP_004082280.1 | -
Dipeptide transport via ABC system  gly glu | ATP [cytosol] + Gly glu L [extracellular space] + H2O [cytosol] → ADP [cytosol] + Gly glu L [cytosol] + H+ [cytosol] + Phosphate [cytosol] | several | - | WP_004082546.1 or WP_004082280.1 | -
Dipeptide transport via ABC system  gly met | ATP [cytosol] + Gly Met [extracellular space] + H2O [cytosol] → ADP [cytosol] + Gly Met [cytosol] + H+ [cytosol] + Phosphate [cytosol] | several | - | WP_004082546.1 or WP_004082280.1 | -
Dipeptide transport via ABC system  gly asp | ATP [cytosol] + Gly asp L [extracellular space] + H2O [cytosol] → ADP [cytosol] + Gly asp L [cytosol] + H+ [cytosol] + Phosphate [cytosol] | several | - | WP_004082546.1 or WP_004082280.1 | -
Dipeptide transport via ABC system  ala glu | Ala L glu L [extracellular space] + ATP [cytosol] + H2O [cytosol] → ADP [cytosol] + Ala L glu L [cytosol] + H+ [cytosol] + Phosphate [cytosol] | several | - | WP_004082546.1 or WP_004082280.1 | -
Dipeptide transport via ABC system  ala gly | L alanylglycine [extracellular space] + ATP [cytosol] + H2O [cytosol] → L alanylglycine [cytosol] + ADP [cytosol] + H+ [cytosol] + Phosphate [cytosol] | several | - | WP_004082546.1 or WP_004082280.1 | -
Dipeptide transport via ABC system  ala leu | Ala Leu [extracellular space] + ATP [cytosol] + H2O [cytosol] → ADP [cytosol] + Ala Leu [cytosol] + H+ [cytosol] + Phosphate [cytosol] | several | - | WP_004082546.1 or WP_004082280.1 | -
Dipeptide transport via ABC system  ala thr | Ala L Thr L [extracellular space] + ATP [cytosol] + H2O [cytosol] → ADP [cytosol] + Ala L Thr L [cytosol] + H+ [cytosol] + Phosphate [cytosol] | several | - | WP_004082546.1 or WP_004082280.1 | -
Dipeptide transport via ABC system  gly asn | ATP [cytosol] + Gly asn L [extracellular space] + H2O [cytosol] → ADP [cytosol] + Gly asn L [cytosol] + H+ [cytosol] + Phosphate [cytosol] | several | - | WP_004082546.1 or WP_004082280.1 | -
Isethionate transport via ABC system | ATP [cytosol] + H2O [cytosol] + Isethionate [extracellular space] → ADP [cytosol] + H+ [cytosol] + Isethionate [cytosol] + Phosphate [cytosol] | several | - | WP_008193907.1 | -
Diphosphate transport in via ABC system | ATP [cytosol] + H2O [cytosol] + Diphosphate [extracellular space] → ADP [cytosol] + H+ [cytosol] + Phosphate [cytosol] + Diphosphate [cytosol] | several | - | WP_004079999.1 | -
Sulfoacetate transport via ABC system | ATP [cytosol] + H2O [cytosol] + Sulfoacetate [extracellular space] → ADP [cytosol] + H+ [cytosol] + Phosphate [cytosol] + Sulfoacetate [cytosol] | several | - | WP_008193907.1 | -
Tripeptide Opp3 transport | ATP [cytosol] + H2O [cytosol] + Proline-histidine-glutamine tripeptide [extracellular space] → ADP [cytosol] + H+ [cytosol] + Phosphate [cytosol] + Proline-histidine-glutamine tripeptide [cytosol] | several | - | WP_004082546.1 or WP_004083029.1 | -
Tripeptide transport | ATP [cytosol] + H2O [cytosol] + Serine-glutamine-glycine tripeptide [extracellular space] → ADP [cytosol] + H+ [cytosol] + Phosphate [cytosol] + Serine-glutamine-glycine tripeptide [cytosol] | several | - | WP_004082546.1 or WP_004083029.1 | -
TRANS-RXN8AC-6128 | Uracil [periplasm] ⇌ Uracil [cytosol] | several | - | WP_004080841.1 | -
RXN3O-9922[CCO-PM-FUNGI]-SER-ATP-WATER--ADP-SER-Pi-PROTON-47- | ATP [cytosol] + H2O [cytosol] + L-Serine [cytosol] → ADP [cytosol] + H+ [cytosol] + Phosphate [cytosol] + L-Serine [periplasm] | several | - | WP_004080269.1 or WP_004080267.1 | -
RXN3O-9922[CCO-PM-FUNGI]-ARG-ATP-WATER--ADP-ARG-Pi-PROTON-47- | L-Arginine [cytosol] + ATP [cytosol] + H2O [cytosol] → ADP [cytosol] + L-Arginine [periplasm] + H+ [cytosol] + Phosphate [cytosol] | several | - | WP_004081260.1 and WP_004081262.1 | -
RXN3O-9922[CCO-PM-FUNGI]-THR-ATP-WATER--ADP-THR-Pi-PROTON-47- | ATP [cytosol] + H2O [cytosol] + L-Threonine [cytosol] → ADP [cytosol] + H+ [cytosol] + Phosphate [cytosol] + L-Threonine [periplasm] | several | - | WP_004080269.1 or WP_004080271.1 or WP_004080267.1 | -
RXN3O-9922[CCO-PM-FUNGI]-GLY-ATP-WATER--ADP-GLY-Pi-PROTON-47- | ATP [cytosol] + Glycine [cytosol] + H2O [cytosol] → ADP [cytosol] + Glycine [periplasm] + H+ [cytosol] + Phosphate [cytosol] | several | - | WP_004081262.1 | -
RXN3O-9885[CCO-PM-FUNGI]-GUANINE-PROTON--GUANINE-PROTON-45- | Guanine [periplasm] + H+ [periplasm] ⇌ Guanine [cytosol] + H+ [cytosol] | several | - | WP_004081255.1 | -
RXN3O-9886[CCO-PM-FUNGI]-HYPOXANTHINE-PROTON--HYPOXANTHINE-PROTON-55- | H+ [periplasm] + Hypoxanthine [periplasm] ⇌ H+ [cytosol] + Hypoxanthine [cytosol] | several | - | WP_004081255.1 | -
RXN3O-9922[CCO-PM-FUNGI]-CARNITINE-ATP-WATER--ADP-CARNITINE-Pi-PROTON-59- | ATP [cytosol] + L-Carnitine [cytosol] + H2O [cytosol] → ADP [cytosol] + L-Carnitine [periplasm] + H+ [cytosol] + Phosphate [cytosol] | several | - | WP_004083143.1 | -
RXN3O-9922[CCO-PM-FUNGI]-LYS-ATP-WATER--ADP-LYS-Pi-PROTON-47- | ATP [cytosol] + H2O [cytosol] + L-Lysine [cytosol] → ADP [cytosol] + H+ [cytosol] + L-Lysine [periplasm] + Phosphate [cytosol] | several | - | WP_004081260.1 | -
Nickel transport in/out via permease(noH+) | Nickel [cytosol] ⇌ Nickel [extracellular space] | several | - | WP_004081315.1 | -
Nickel transport via ABC system | ATP [cytosol] + H2O [cytosol] + Nickel [extracellular space] → ADP [cytosol] + H+ [cytosol] + Nickel [cytosol] + Phosphate [cytosol] | several | 3.6.3.24 | WP_004083143.1 | -